Pathway: Cationic antimicrobial peptide (CAMP) resistance - Porphyrobacter sp. YT40
KEGG pathway pot01503
Organism: Porphyrobacter sp. YT40 (Prokaryotes > Bacteria > Alphaproteobacteria > Porphyrobacter)
Genes are placed on KEGG's reference pathway by orthology. The organism may not use every step.
Class: Human Diseases > Drug resistance: antimicrobial

Cationic antimicrobial peptides (CAMPs) play an important role in host defense against microbial infection and are key components of the innate immune response. These are found among all classes of life ranging from prokaryotes to humans. In addition to the natural peptides, thousands of synthetic variants have been produced. CAMPs weaken the integrity of the bacterial inner and outer membranes and subsequently kill bacterial cells. On the other hand, bacteria have developed a number of mechanisms against CAMPs. These resistance mechanisms include decreased affinity to CAMPs by substitution of anionic cell surface constituents with cationic molecules; biosynthesis and crosslinking of cell envelope components; external trapping mechanisms that bind or neutralize the CAMPs by direct secretion of proteins, or the release of CAMPs binding molecules from the host cell surface; membrane efflux pumps; and production of peptidases.

Interactions and regulation (reference wiring, genes placed by orthology)
  Key: -> activation, -| inhibition, => induced expression, =| repressed expression, --- binding, -+- dissociation, ..> indirect effect, -/- lost interaction, ... state change.
  E2E27_03555 [acrA]/E2E27_06570 [acrA]/E2E27_08050 [acrA] --- E2E27_03560 [acrB]/E2E27_06565 [acrB]/E2E27_08055 [acrB]
  the complex of E2E27_03555 [acrA]/E2E27_06570 [acrA]/E2E27_08050 [acrA] + E2E27_03560 [acrB]/E2E27_06565 [acrB]/E2E27_08055 [acrB] --- E2E27_03100 [tolC]

Genes
  E2E27_10820: N-acetylmuramoyl-L-alanine amidase [K01448; EC 3.5.1.28]
  E2E27_00280: Do family serine endopeptidase [K04771; EC 3.4.21.107]
  E2E27_08820: trypsin-like serine protease [K04771; EC 3.4.21.107]
  E2E27_03555: efflux RND transporter periplasmic adaptor subunit [K03585]
  E2E27_06570: efflux RND transporter periplasmic adaptor subunit [K03585]
  E2E27_08050: efflux RND transporter periplasmic adaptor subunit [K03585]
  E2E27_03560: efflux RND transporter permease subunit [K18138]
  E2E27_06565: multidrug efflux RND transporter permease subunit [K18138]
  E2E27_08055: efflux RND transporter permease subunit [K18138]
  E2E27_03100: TolC family outer membrane protein [K12340]
